Drug metabolism - other enzymes in Listeria monocytogenes serotype 1/2a str. 98-2035
Subsystem of 1196178.3 (emmamglass/PATHGENN), a genome-scale metabolic model of Listeria monocytogenes serotype 1/2a str. 98-2035. It holds 5 reactions and 10 genes.
The model file names no subsystems; reactions are grouped by the subsystem or pathway that their identifiers have in BiGG, VMH, KEGG or MetaCyc, so a group may be only a fragment of its pathway.
Gene identifiers with a prefix, such as lmo:lmo2758, appear to be sequence matches in KEGG and can belong to other species.

- 6-Thioinosine 5'-monophosphate + H2O + NAD <-> 6-Thioxanthine 5'-monophosphate + NADH + H+ in the cytosol. 6-thioinosine 5'-monophosphate:NAD+ oxidoreductase (EC 1.1.1.205), encoded by lmo:lmo2758 or mif:Metin_1180 or lmo:lmo0132 or halp:DOS48_04445.
- H2O + ATP + L-Glutamine + 6-Thioxanthine 5'-monophosphate <-> 6-Thioguanosine monophosphate + PPi + AMP + L-Glutamate + 3 H+ in the cytosol. 6-Thioxanthine 5'-Monophosphate:L-Glutamine Amido-Ligase (Amp-Forming) (EC 6.3.5.2), encoded by lpp:lpp2859 or lmn:LM5578_1179.
- Floxuridine + ATP <-> 5-Fluorodeoxyuridine monophosphate + ADP + H+ in the cytosol. ATP:5-fluorodeoxyuridine 5'-phosphotransferase (EC 2.7.1.21), encoded by lmn:LM5578_2739.
- 5'-Deoxy-5-fluorocytidine + H2O + H+ <-> Doxifluridine + NH3 in the cytosol. 5'-deoxy-5-fluorocytidine aminohydrolase (EC 3.5.4.5), encoded by sagp:V193_04415 or lmo:lmo1463.
- 5-Fluorouridine + ATP <-> 5-Fluorouridine monophosphate + ADP + H+ in the cytosol. ATP:5-fluorouridine 5'-phosphotransferase (EC 2.7.1.48), encoded by lmo:lmo1497.